One subsystem of iTpar (maureencarey/paradigm), a genome-scale metabolic model of an organism or community that the file does not name: 5 reactions and 2 genes.
The model file names no subsystems; reactions are grouped by the subsystem or pathway that their identifiers have in BiGG, VMH, KEGG or MetaCyc, so a group may be only a fragment of its pathway.

- R Acetoin + NADP+ => Diacetyl + H+ + NADPH in the cytoplasm. Acetoin dehydrogenase, no gene assigned. KEGG R02856; MetaNetX MNXR95421.
- Butanal + H+ + NADPH => 1-Butanol + NADP+ in the cytoplasm. Butanol synthase (NADPH) (EC 1.1.1.-, 1.1.1.1, 1.1.1.2, 1.1.1.21, 1.1.1.188), no gene assigned. KEGG R03545; MetaNetX MNXR95729.
- R Acetoin + NAD+ => Diacetyl + H+ + NADH in the cytoplasm. Acetoin dehydrogenase (EC 1.1.1.303), no gene assigned. Rhea 22901, 22903; KEGG R02855; MetaNetX MNXR95419.
- Butanal + H+ + NADH => 1-Butanol + NAD+ in the cytoplasm. Butanol synthase (EC 1.1.1.-), no gene assigned. Rhea 33202, 33199; KEGG R03544; MetaNetX MNXR95728.
- CO2 + H2O => H+ + Bicarbonate in the cytoplasm. HCO3 equilibration reaction (EC 4.2.1.1), encoded by TP02_0412 or TP03_0267. Rhea 10751, 10748; KEGG R00132, R10092; MetaNetX MNXR100482.

Genes: TP02_0412, TP03_0267

Subsystem: Butanoate metabolism